Biomass and maintenance functions in an organism or community that the file does not name
Subsystem of iM1515_updated (IdunBurgos/SteadierCom-Case-Studies), a genome-scale metabolic model of an organism or community that the file does not name. It holds 4 reactions and 2 genes.
The model file names no subsystems; reactions are grouped by the subsystem or pathway that their identifiers have in BiGG, VMH, KEGG or MetaCyc, so a group may be only a fragment of its pathway.

1. ATP maintenance requirement (ATPM), EC 3.6.1.5, 3.6.3.34, 3.6.3.20, 3.6.3.53, 3.6.3.8, 3.6.3.32, 3.6.4.12, 3.6.3.48, 3.6.3.40, 3.6.3.9, 3.6.3.23, 3.6.3.22, 3.6.3.54, 3.6.3.1, 3.6.1.8, 3.6.3.29, 3.6.3.17, 3.6.3.50, 3.6.3.39, 3.6.3.19, 3.6.3.4, 3.6.3.35, 3.6.3.16, 3.6.4.4, 3.6.3.37, 3.6.4.8, 3.6.3.31, 3.6.3.6, 3.6.4.5, 3.6.3.52, 3.6.3.2, 3.6.3.14, 3.6.3.51, 3.6.3.25, 3.6.3.38, 3.6.3.33, 3.6.3.43, 3.6.4.10, 3.6.4.13, 3.6.3.3, 3.6.3.10, 3.6.3.24, 3.6.3.44, 3.6.3.15, 3.6.3.5, 3.6.1.3, 3.6.1.15, 3.6.4.2, 3.6.4.3, 3.6.3.42, 3.6.3.11, 3.6.3.28, 3.6.3.30, 3.6.4.1, 3.6.4.11, 3.6.3.47, 3.6.4.6, 3.6.3.36, 3.6.3.21, 3.6.3.12, 3.6.3.18, 3.6.3.26, 3.6.3.27, 3.6.3.7, 3.6.4.9, 3.6.4.7, 3.6.3.46, 3.6.3.41, 3.6.3.49
   ATP + H2O → ADP + H+ + Phosphate  (cytosol)
   Rhea 13066, 13065; KEGG R00086; MetaNetX MNXR96131

2. Nucleoside-triphosphatase (ATP) (NTP1), EC 3.6.1.5, 3.6.3.34, 3.6.3.20, 3.6.3.53, 3.6.3.8, 3.6.3.32, 3.6.4.12, 3.6.3.48, 3.6.3.40, 3.6.3.9, 3.6.3.23, 3.6.3.22, 3.6.3.54, 3.6.3.1, 3.6.1.8, 3.6.3.29, 3.6.3.17, 3.6.3.50, 3.6.3.39, 3.6.3.19, 3.6.3.4, 3.6.3.35, 3.6.3.16, 3.6.4.4, 3.6.3.37, 3.6.4.8, 3.6.3.31, 3.6.3.6, 3.6.4.5, 3.6.3.52, 3.6.3.2, 3.6.3.14, 3.6.3.51, 3.6.3.25, 3.6.3.38, 3.6.3.33, 3.6.3.43, 3.6.4.10, 3.6.4.13, 3.6.3.3, 3.6.3.10, 3.6.3.24, 3.6.3.44, 3.6.3.15, 3.6.3.5, 3.6.1.3, 3.6.1.15, 3.6.4.2, 3.6.4.3, 3.6.3.42, 3.6.3.11, 3.6.3.28, 3.6.3.30, 3.6.4.1, 3.6.4.11, 3.6.3.47, 3.6.4.6, 3.6.3.36, 3.6.3.21, 3.6.3.12, 3.6.3.18, 3.6.3.26, 3.6.3.27, 3.6.3.7, 3.6.4.9, 3.6.4.7, 3.6.3.46, 3.6.3.41, 3.6.3.49
   ATP + H2O → ADP + H+ + Phosphate  (cytosol)
   Genes: hscC or rsgA
   Rhea 13066, 13065; KEGG R00086; MetaNetX MNXR96131

3. E. coli biomass objective function (iML1515) - core - with 75.37 GAM estimate (BIOMASS_Ec_iML1515_core_75p37M)
   0.000223 10-Formyltetrahydrofolate [cytosol] + 2.6e-05 [2Fe-2S] iron-sulfur cluster [cytosol] + 0.000223 2-Octaprenyl-6-hydroxyphenol [cytosol] + 0.00026 [4Fe-4S] iron-sulfur cluster [cytosol] + 0.513689 L-Alanine [cytosol] + 0.000223 S-Adenosyl-L-methionine [cytosol] + 0.295792 L-Arginine [cytosol] + 0.241055 L-Asparagine [cytosol] + 0.241055 L-Aspartate [cytosol] + 75.5522 ATP [cytosol] + 0.0002 Biotin [cytosol] + 0.005205 Calcium [cytosol] + 0.005205 Chloride [cytosol] + 0.000576 CoA [cytosol] + 2.5e-05 Co2+ [cytosol] + 0.133508 CTP [cytosol] + 0.000709 Copper [cytosol] + 0.09158 L-Cysteine [cytosol] + 0.026166 DATP [cytosol] + 0.027017 DCTP [cytosol] + 0.027017 DGTP [cytosol] + 0.026166 DTTP [cytosol] + 0.000223 FAD [cytosol] + 0.006715 Fe2+ [cytosol] + 0.007808 Iron (Fe3+) [cytosol] + 0.26316 L-Glutamine [cytosol] + 0.26316 L-Glutamate [cytosol] + 0.612638 Glycine [cytosol] + 0.215096 GTP [cytosol] + 70.0288 H2O [cytosol] + 0.094738 L-Histidine [cytosol] + 0.290529 L-Isoleucine [cytosol] + 0.195193 Potassium [cytosol] + 0.019456 KDO(2)-lipid IV(A) [extracellular space] + 0.450531 L-Leucine [cytosol] + 0.343161 L-Lysine [cytosol] + 0.153686 L-Methionine [cytosol] + 0.008675 Magnesium [cytosol] + 0.000223 5,10-Methylenetetrahydrofolate [cytosol] + 0.000691 Manganese [cytosol] + 7e-06 Molybdate [cytosol] + 0.013894 Two disacharide linked murein units, pentapeptide crosslinked tetrapeptide (A2pm->D-ala) (middle of chain) [periplasm] + 0.001831 NAD+ [cytosol] + 0.000447 NADP+ [cytosol] + 0.013013 Ammonium [cytosol] + 0.000323 Nickel [cytosol] + 0.063814 Phosphatidylethanolamine (dihexadecanoyl, n-C16:0) [periplasm] + 0.075214 Phosphatidylethanolamine (dihexadec-9enoyl, n-C16:1) [periplasm] + 0.185265 L-Phenylalanine [cytosol] + 0.000223 Protoheme [cytosol] + 0.221055 L-Proline [cytosol] + 0.000223 Pyridoxal 5'-phosphate [cytosol] + 0.000223 Riboflavin [cytosol] + 0.215792 L-Serine [cytosol] + 0.000223 Siroheme [cytosol] + 0.004338 Sulfate [cytosol] + 9.8e-05 Succinyl-CoA [cytosol] + 0.000223 5,6,7,8-Tetrahydrofolate [cytosol] + 0.000223 Thiamine diphosphate [cytosol] + 0.253687 L-Threonine [cytosol] + 0.056843 L-Tryptophan [cytosol] + 0.137896 L-Tyrosine [cytosol] + 5.5e-05 Undecaprenyl diphosphate [cytosol] + 0.144104 UTP [cytosol] + 0.423162 L-Valine [cytosol] + 0.000341 Zinc [cytosol] → 75.3772 ADP [cytosol] + 75.3772 H+ [cytosol] + 75.3732 Phosphate [cytosol] + 0.773903 Diphosphate [cytosol]

4. E. coli biomass objective function (iML1515) - WT - with 75.37 GAM estimate (BIOMASS_Ec_iML1515_WT_75p37M)
   0.000223 10-Formyltetrahydrofolate [cytosol] + 0.000223 2-Demethylmenaquinol 8 [cytosol] + 2.5e-05 [2Fe-2S] iron-sulfur cluster [cytosol] + 0.000248 [4Fe-4S] iron-sulfur cluster [cytosol] + 0.000223 5-Methyltetrahydrofolate [cytosol] + 0.000279 Acetyl-CoA [cytosol] + 0.000223 Adenosylcobalamin [cytosol] + 0.499149 L-Alanine [cytosol] + 0.000223 S-Adenosyl-L-methionine [cytosol] + 0.28742 L-Arginine [cytosol] + 0.234232 L-Asparagine [cytosol] + 0.234232 L-Aspartate [cytosol] + 75.5522 ATP [cytosol] + 2e-06 Biotin [cytosol] + 0.004952 Calcium [cytosol] + 0.000223 Chorismate [cytosol] + 0.004952 Chloride [cytosol] + 0.002944 Cardiolipin (tetrahexadecanoyl, n-C16:0) [periplasm] + 0.00229 Cardiolipin (tetrahexadec-9-enoyl, n-C16:1) [periplasm] + 0.00118 Cardiolipin (tetraoctadec-11-enoyl, n-C18:1) [periplasm] + 0.000168 CoA [cytosol] + 2.4e-05 Co2+ [cytosol] + 0.008151 Core oligosaccharide lipid A [extracellular space] + 0.129799 CTP [cytosol] + 0.000674 Copper [cytosol] + 0.088988 L-Cysteine [cytosol] + 0.024805 DATP [cytosol] + 0.025612 DCTP [cytosol] + 0.025612 DGTP [cytosol] + 0.024805 DTTP [cytosol] + 0.000223 Enterochelin [cytosol] + 0.000223 FAD [cytosol] + 0.006388 Fe2+ [cytosol] + 0.007428 Iron (Fe3+) [cytosol] + 0.255712 L-Glutamine [cytosol] + 0.255712 L-Glutamate [cytosol] + 0.595297 Glycine [cytosol] + 0.154187 Glycogen [cytosol] + 0.000223 Reduced glutathione [cytosol] + 0.209121 GTP [cytosol] + 70.0288 H2O [cytosol] + 0.000223 Heme O [cytosol] + 0.092056 L-Histidine [cytosol] + 0.282306 L-Isoleucine [cytosol] + 0.18569 Potassium [cytosol] + 0.437778 L-Leucine [cytosol] + 3e-06 Lipoate (protein bound) [cytosol] + 0.333448 L-Lysine [cytosol] + 3.1e-05 Malonyl CoA [cytosol] + 0.149336 L-Methionine [cytosol] + 0.008253 Magnesium [cytosol] + 0.000223 5,10-Methylenetetrahydrofolate [cytosol] + 0.000658 Manganese [cytosol] + 7e-06 Molybdate [cytosol] + 7e-06 Molybdopterin cytosine dinucleotide [cytosol] + 7e-06 Molybdopterin guanine dinucleotide [cytosol] + 0.000223 Menaquinol 8 [cytosol] + 0.001345 Two linked disacharide tripeptide murein units (uncrosslinked, middle of chain) [periplasm] + 0.000605 Two disacharide linked murein units, tripeptide crosslinked tetrapeptide (A2pm->D-ala) (middle of chain) [periplasm] + 0.005381 Two linked disacharide tetrapeptide murein units (uncrosslinked, middle of chain) [periplasm] + 0.005448 Two disacharide linked murein units, tetrapeptide corsslinked tetrapeptide (A2pm->D-ala) (middle of chain) [periplasm] + 0.000673 Three disacharide linked murein units (tetrapeptide crosslinked tetrapeptide (A2pm->D-ala) & tetrapeptide corsslinked tetrapeptide (A2pm->D-ala)) (middle of chain) [periplasm] + 0.001787 NAD+ [cytosol] + 4.5e-05 NADH [cytosol] + 0.000112 NADP+ [cytosol] + 0.000335 NADPH [cytosol] + 0.012379 Ammonium [cytosol] + 0.000307 Nickel [cytosol] + 0.044164 Phosphatidylethanolamine (dihexadecanoyl, n-C16:0) [periplasm] + 0.03435 Phosphatidylethanolamine (dihexadec-9enoyl, n-C16:1) [periplasm] + 0.017704 Phosphatidylethanolamine (dioctadec-11-enoyl, n-C18:1) [periplasm] + 0.010599 Phosphatidylglycerol (dihexadecanoyl, n-C16:0) [periplasm] + 0.008244 Phosphatidylglycerol (dihexadec-9-enoyl, n-C16:1) [periplasm] + 0.004249 Phosphatidylglycerol (dioctadec-11-enoyl, n-C18:1) [periplasm] + 0.180021 L-Phenylalanine [cytosol] + 0.000223 Protoheme [cytosol] + 0.214798 L-Proline [cytosol] + 0.03327 Putrescine [cytosol] + 0.000223 Pyridoxal 5'-phosphate [cytosol] + 0.000223 Ubiquinol-8 [cytosol] + 0.000223 Riboflavin [cytosol] + 0.209684 L-Serine [cytosol] + 0.000223 Siroheme [cytosol] + 0.004126 Sulfate [cytosol] + 0.006744 Spermidine [cytosol] + 9.8e-05 Succinyl-CoA [cytosol] + 0.000223 5,6,7,8-Tetrahydrofolate [cytosol] + 0.000223 Thiamine diphosphate [cytosol] + 0.246506 L-Threonine [cytosol] + 0.055234 L-Tryptophan [cytosol] + 0.133993 L-Tyrosine [cytosol] + 5.5e-05 Undecaprenyl diphosphate [cytosol] + 0.140101 UTP [cytosol] + 0.411184 L-Valine [cytosol] + 0.000324 Zinc [cytosol] → 75.3772 ADP [cytosol] + 75.3772 H+ [cytosol] + 75.3732 Phosphate [cytosol] + 0.749831 Diphosphate [cytosol]